A KEGG organism pathway
Organism: Marinobacter sp. LQ44 (Prokaryotes > Bacteria > other Gammaproteobacteria > Marinobacter)
Genes are placed on KEGG's reference pathway by orthology. The organism may not use every step.

[Genes]
rnc (ASQ50_16630): ribonuclease III [K03685; EC 3.1.26.3]
ASQ50_05170: oligoribonuclease [K13288; EC 3.1.-.-]
ASQ50_19235: kinase [K07178; EC 2.7.11.1]

Name of this pathway: Ribosome biogenesis in eukaryotes - Marinobacter sp. LQ44
KEGG pathway mlq03008
Class: Genetic Information Processing > Translation
